One subsystem of mcadre_results (LewisLabUCSD/iCHO3K), a genome-scale metabolic model of Homo sapiens: 4 reactions and 5 genes.

1. Prostaglandin G/H synthase
   arachidonic acid + H+ + NADPH + 2 O2 => H2O + NADP+ + Prostaglandin H2  (cytosol)
   Genes: (PTGS2) or (PTGS1)

2. Prostaglandin-H2 D-isomerase [Precursor], EC 5.3.99.2
   Prostaglandin H2 <=> Prostaglandin D2  (cytosol)
   Genes: (PTGDS) or (HPGDS)

3. Prostaglandin G/H synthase
   arachidonic acid + H+ + NADPH + 2 O2 => H2O + NADP+ + Prostaglandin H2  (endoplasmic reticulum)
   Genes: (PTGS2) or (PTGS1)

4. Thromboxane-A synthase, EC 5.3.99.5
   Prostaglandin H2 => Thromboxane A2  (endoplasmic reticulum)
   Genes: TBXAS1

Genes: PTGDS, HPGDS, PTGS2, PTGS1, TBXAS1

Subsystem: Eicosanoid Metabolism